Pathway: Metabolic pathways - Christiangramia forsetii (part 3 of 6)
KEGG pathway gfo01100
Organism: Christiangramia forsetii (Prokaryotes > Bacteria > Bacteroidota > Christiangramia)
Derived from the reference map by orthology, which does not show that the pathway is active here.

KDO2-lipid A biosynthesis, Raetz pathway, LpxL-LpxM type (module M00060, partly present):
8. 3-Deoxy-D-manno-octulosonyl-lipid IV(A) <=> KDO2-lipid IVA. 3-Deoxy-D-manno-octulosonyl-lipid IV(A) + CMP-3-deoxy-D-manno-octulosonate <=> KDO2-lipid IVA + CMP (R05074, EC 2.4.99.13). Catalysed by 3-deoxy-D-manno-octulosonic-acid transferase: kdtA.
9. KDO2-lipid IVA <=> Lauroyl-KDO2-lipid IV(A). Dodecanoyl-[acyl-carrier protein] + KDO2-lipid IVA <=> Lauroyl-KDO2-lipid IV(A) + Acyl-carrier protein (R05146, EC 2.3.1.241). Catalysed by Kdo2-lipid IVA lauroyltransferase/acyltransferase: GFO_2055.
10. Lauroyl-KDO2-lipid IV(A) <=> KDO2-lipid A. Reaction R05075. No gene is listed for this step.

Lysine biosynthesis, succinyl-DAP pathway, aspartate => lysine (module M00016, partly present):
1. L-Aspartate <=> 4-Phospho-L-aspartate. Reaction R00480 (lysC, thrA), as in step 1 of module M00527.
2. 4-Phospho-L-aspartate <=> L-Aspartate 4-semialdehyde. Reaction R02291 (asd), as in step 2 of module M00527.
3. L-Aspartate 4-semialdehyde <=> (2S,4S)-4-Hydroxy-2,3,4,5-tetrahydrodipicolinate. Reaction R10147 (dapA), as in step 3 of module M00527.
4. (2S,4S)-4-Hydroxy-2,3,4,5-tetrahydrodipicolinate <=> 2,3,4,5-Tetrahydrodipicolinate. Reaction R04198 (dapB), as in step 4 of module M00527. Alternatively: Reaction R04199 (dapB), as in step 4 of module M00527.
5. 2,3,4,5-Tetrahydrodipicolinate <=> N-Succinyl-2-L-amino-6-oxoheptanedioate. Succinyl-CoA + 2,3,4,5-Tetrahydrodipicolinate + H2O <=> CoA + N-Succinyl-2-L-amino-6-oxoheptanedioate (R04365, EC 2.3.1.117). Catalysed by 2,3,4,5-tetrahydropyridine-2,6-dicarboxylate N-succinyltransferase: dapD (GFO_2275).
6. N-Succinyl-2-L-amino-6-oxoheptanedioate <=> N-Succinyl-LL-2,6-diaminoheptanedioate. N-Succinyl-LL-2,6-diaminoheptanedioate + 2-Oxoglutarate <=> N-Succinyl-2-L-amino-6-oxoheptanedioate + L-Glutamate (R04475, EC 2.6.1.17). Catalysed by acetylornithine/N-succinyldiaminopimelate aminotransferase: argD (GFO_0771), argD (GFO_2104).
7. N-Succinyl-LL-2,6-diaminoheptanedioate <=> LL-2,6-Diaminoheptanedioate. Reaction R02734. No gene is listed for this step.
8. LL-2,6-Diaminoheptanedioate <=> meso-2,6-Diaminoheptanedioate. Reaction R02735 (dapF), as in step 6 of module M00527.
9. meso-2,6-Diaminoheptanedioate <=> L-Lysine. Reaction R00451 (lysA), as in step 7 of module M00527.

Reductive citrate cycle (Arnon-Buchanan cycle) (module M00173, partly present):
1. Acetyl-CoA <=> Pyruvate. Reaction R01196 or R10866. No gene is listed for this step.
2. Pyruvate <=> Phosphoenolpyruvate. Reaction R00199 or R00206. No gene is listed for this step.
3. Phosphoenolpyruvate <=> Oxaloacetate. Orthophosphate + Oxaloacetate <=> H2O + Phosphoenolpyruvate + CO2 (R00345, EC 4.1.1.31). Catalysed by phosphoenolpyruvate carboxylase: ppc (GFO_1487).
Alternative to steps 2-3: Pyruvate <=> Oxaloacetate. ATP + Pyruvate + HCO3- <=> ADP + Orthophosphate + Oxaloacetate (R00344, EC 6.4.1.1). Catalysed by pyruvate carboxylase: pyc (GFO_2678).
4. Oxaloacetate <=> (S)-Malate. Reaction R00342 (mdh), as in step 10 of module M00009.
5. (S)-Malate <=> Fumarate. Reaction R01082 (fumC), as in step 9 of module M00009.
6. Fumarate <=> Succinate. Reaction R02164 (sdhA, sdhB, GFO_3148), as in step 8 of module M00009.
7. Succinate <=> Succinyl-CoA. Reaction R00405 (sucD, sucC), as in step 7 of module M00009.
8. Succinyl-CoA <=> 2-Oxoglutarate. Reaction R01197. No gene is listed for this step.
9. 2-Oxoglutarate <=> Isocitrate. Reaction R00267 (icd), as in step 3 of module M00009.
10. Isocitrate <=> cis-Aconitate. Reaction R01900 (acnA), as in step 2 of module M00009.
11. cis-Aconitate <=> Citrate. Reaction R01325 (acnA), as in step 2 of module M00009.
12. Citrate <=> (3S)-Citryl-CoA. Reaction R01322. No gene is listed for this step.
13. (3S)-Citryl-CoA <=> Oxaloacetate + Acetyl-CoA. Reaction R00354. No gene is listed for this step.

Riboflavin biosynthesis, plants and bacteria, GTP => riboflavin/FMN/FAD (module M00125, partly present):
1. GTP <=> 2,5-Diamino-6-(5-phospho-D-ribosylamino)pyrimidin-4(3H)-one. GTP + 4 H2O <=> Formate + 2,5-Diamino-6-(5-phospho-D-ribosylamino)pyrimidin-4(3H)-one + 2 Orthophosphate (R00425, EC 3.5.4.25). Catalysed by 3,4-dihydroxy 2-butanone 4-phosphate synthase / GTP cyclohydrolase II: ribA (GFO_2186).
2. 2,5-Diamino-6-(5-phospho-D-ribosylamino)pyrimidin-4(3H)-one <=> 5-Amino-6-(5'-phosphoribosylamino)uracil. 2,5-Diamino-6-(5-phospho-D-ribosylamino)pyrimidin-4(3H)-one + H2O <=> 5-Amino-6-(5'-phosphoribosylamino)uracil + Ammonia (R03459, EC 3.5.4.26). Catalysed by diaminohydroxyphosphoribosylaminopyrimidine deaminase / 5-amino-6-(5-phosphoribosylamino)uracil reductase: ribD (GFO_0635).
3. 5-Amino-6-(5'-phosphoribosylamino)uracil <=> 5-Amino-6-(5'-phospho-D-ribitylamino)uracil. 5-Amino-6-(5'-phospho-D-ribitylamino)uracil + NADP+ <=> 5-Amino-6-(5'-phosphoribosylamino)uracil + NADPH + H+ (R03458, EC 1.1.1.193). Catalysed by diaminohydroxyphosphoribosylaminopyrimidine deaminase / 5-amino-6-(5-phosphoribosylamino)uracil reductase: ribD.
4. 5-Amino-6-(5'-phospho-D-ribitylamino)uracil <=> 5-Amino-6-(1-D-ribitylamino)uracil. Reaction R07280. No gene is listed for this step.
5. New starting compound: D-Ribulose 5-phosphate <=> L-3,4-Dihydroxybutan-2-one 4-phosphate. D-Ribulose 5-phosphate <=> L-3,4-Dihydroxybutan-2-one 4-phosphate + Formate (R07281, EC 4.1.99.12). Catalysed by 3,4-dihydroxy 2-butanone 4-phosphate synthase / GTP cyclohydrolase II: ribA.
6. 5-Amino-6-(1-D-ribitylamino)uracil + L-3,4-Dihydroxybutan-2-one 4-phosphate <=> 6,7-Dimethyl-8-(D-ribityl)lumazine. 5-Amino-6-(1-D-ribitylamino)uracil + L-3,4-Dihydroxybutan-2-one 4-phosphate <=> 6,7-Dimethyl-8-(D-ribityl)lumazine + 2 H2O + Orthophosphate (R04457, EC 2.5.1.78). Catalysed by 6,7-dimethyl-8-ribityllumazine synthase: ribH (GFO_0795).
7. 6,7-Dimethyl-8-(D-ribityl)lumazine <=> Riboflavin. 2 6,7-Dimethyl-8-(D-ribityl)lumazine <=> Riboflavin + 5-Amino-6-(1-D-ribitylamino)uracil (R00066, EC 2.5.1.9). Catalysed by riboflavin synthase: ribE (GFO_3338).
8. Riboflavin <=> FMN. ATP + Riboflavin <=> ADP + FMN (R00549, EC 2.7.1.26). Catalysed by riboflavin kinase / FMN adenylyltransferase: ribF_ribC (GFO_3504).
9. FMN <=> FAD. ATP + FMN <=> Diphosphate + FAD (R00161, EC 2.7.7.2). Catalysed by riboflavin kinase / FMN adenylyltransferase: ribF_ribC.

Pentose phosphate pathway (Pentose phosphate cycle) (module M00004, partly present):
1. beta-D-Glucose 6-phosphate <=> D-Glucono-1,5-lactone 6-phosphate. Reaction R02736 or R10907. No gene is listed for this step.
2. D-Glucono-1,5-lactone 6-phosphate <=> 6-Phospho-D-gluconate. D-Glucono-1,5-lactone 6-phosphate + H2O <=> 6-Phospho-D-gluconate (R02035, EC 3.1.1.31). Catalysed by 6-phosphogluconolactonase: GFO_1744.
3. 6-Phospho-D-gluconate <=> D-Ribulose 5-phosphate. Reaction R01528 or R10221. No gene is listed for this step.
4. D-Ribulose 5-phosphate <=> D-Xylulose 5-phosphate. Reaction R01529 (cbbE), as in step 4 of module M00007.
5. From the product of step 3: D-Ribulose 5-phosphate <=> D-Ribose 5-phosphate. Reaction R01056 (GFO_3314), as in step 5 of module M00007.
6. D-Ribose 5-phosphate + D-Xylulose 5-phosphate <=> Sedoheptulose 7-phosphate + D-Glyceraldehyde 3-phosphate. Reaction R01641 (GFO_0594, GFO_0595, tktA, tktB), as in step 3 of module M00007.
7. Sedoheptulose 7-phosphate + D-Glyceraldehyde 3-phosphate <=> D-Erythrose 4-phosphate + D-Fructose 6-phosphate. Reaction R08575 (tal), as in step 2 of module M00007.
8. D-Erythrose 4-phosphate + D-Xylulose 5-phosphate <=> D-Fructose 6-phosphate + D-Glyceraldehyde 3-phosphate. Reaction R01067 (GFO_0594, GFO_0595, tktA, tktB), as in step 1 of module M00007.
9. D-Fructose 6-phosphate <=> alpha-D-Glucose 6-phosphate. Reaction R13199 (pgi), as in step 2 of module M00001.
10. alpha-D-Glucose 6-phosphate <=> beta-D-Glucose 6-phosphate (R02739, EC 5.3.1.9). Catalysed by glucose-6-phosphate isomerase: pgi.

Menaquinone biosynthesis, chorismate (+ polyprenyl-PP) => menaquinol (module M00116, partly present):
1. Chorismate <=> Isochorismate (R01717, EC 5.4.4.2). Catalysed by isochorismate synthase: GFO_2076.
2. Isochorismate <=> 2-Succinyl-5-enolpyruvyl-6-hydroxy-3-cyclohexene-1-carboxylate. Isochorismate + 2-Oxoglutarate <=> 2-Succinyl-5-enolpyruvyl-6-hydroxy-3-cyclohexene-1-carboxylate + CO2 (R08165, EC 2.2.1.9). Catalysed by 2-succinyl-5-enolpyruvyl-6-hydroxy-3-cyclohexene-1-carboxylate synthase: menD (GFO_2075).
3. 2-Succinyl-5-enolpyruvyl-6-hydroxy-3-cyclohexene-1-carboxylate <=> (1R,6R)-6-Hydroxy-2-succinylcyclohexa-2,4-diene-1-carboxylate. Reaction R08166. No gene is listed for this step.
4. (1R,6R)-6-Hydroxy-2-succinylcyclohexa-2,4-diene-1-carboxylate <=> 2-Succinylbenzoate. 2-Succinylbenzoate + H2O <=> (1R,6R)-6-Hydroxy-2-succinylcyclohexa-2,4-diene-1-carboxylate (R04031, EC 4.2.1.113). Catalysed by o-succinylbenzoate synthase: menC (GFO_2310).
5. 2-Succinylbenzoate <=> 2-Succinylbenzoyl-CoA. ATP + 2-Succinylbenzoate + CoA <=> AMP + Diphosphate + 2-Succinylbenzoyl-CoA (R04030, EC 6.2.1.26). Catalysed by o-succinylbenzoate---CoA ligase: menE (GFO_2306).
6. 2-Succinylbenzoyl-CoA <=> 1,4-Dihydroxy-2-naphthoyl-CoA. 2-Succinylbenzoyl-CoA <=> 1,4-Dihydroxy-2-naphthoyl-CoA + H2O (R07263, EC 4.1.3.36). Catalysed by naphthoate synthase: menB (GFO_2070).
7. 1,4-Dihydroxy-2-naphthoyl-CoA <=> 1,4-Dihydroxy-2-naphthoate. 1,4-Dihydroxy-2-naphthoyl-CoA + H2O <=> 1,4-Dihydroxy-2-naphthoate + CoA (R07262, EC 3.1.2.28). Catalysed by 1,4-dihydroxy-2-naphthoyl-CoA hydrolase: GFO_2077.
8. 1,4-Dihydroxy-2-naphthoate + all-trans-Polyprenyl diphosphate <=> Demethylmenaquinol. all-trans-Polyprenyl diphosphate + 1,4-Dihydroxy-2-naphthoate <=> Demethylmenaquinol + Diphosphate + CO2 (R10757, EC 2.5.1.74). Catalysed by 1,4-dihydroxy-2-naphthoate polyprenyltransferase: menA (GFO_2313).
9. Demethylmenaquinol <=> Menaquinol. Demethylmenaquinol + S-Adenosyl-L-methionine <=> Menaquinol + S-Adenosyl-L-homocysteine (R09736, EC 2.1.1.163). Catalysed by demethylmenaquinone methyltransferase / 2-methoxy-6-polyprenyl-1,4-benzoquinol methylase: ubiE (GFO_0388).

Pimeloyl-ACP biosynthesis, BioC-BioH pathway, malonyl-ACP => pimeloyl-ACP (module M00572, partly present):
1. Malonyl-[acyl-carrier protein] <=> Malonyl-[acp] methyl ester. Reaction R09543. No gene is listed for this step.
2. Malonyl-[acp] methyl ester <=> 3-Ketoglutaryl-[acp] methyl ester. Malonyl-[acp] methyl ester + Malonyl-[acyl-carrier protein] <=> 3-Ketoglutaryl-[acp] methyl ester + CO2 + Acyl-carrier protein (R10115, EC 2.3.1.179, 2.3.1.41). Catalysed by 3-oxoacyl-[acyl-carrier-protein] synthase I: GFO_1660; 3-oxoacyl-[acyl-carrier-protein] synthase II: fabF.
3. 3-Ketoglutaryl-[acp] methyl ester <=> 3-Hydroxyglutaryl-[acp] methyl ester. 3-Ketoglutaryl-[acp] methyl ester + NADPH + H+ <=> 3-Hydroxyglutaryl-[acp] methyl ester + NADP+ (R10116, EC 1.1.1.100). Catalysed by 3-oxoacyl-[acyl-carrier protein] reductase: fabG, GFO_2886.
4. 3-Hydroxyglutaryl-[acp] methyl ester <=> Enoylglutaryl-[acp] methyl ester. 3-Hydroxyglutaryl-[acp] methyl ester <=> Enoylglutaryl-[acp] methyl ester + H2O (R10117, EC 4.2.1.59). Catalysed by 3-hydroxyacyl-[acyl-carrier-protein] dehydratase: fabZ, GFO_1656.
5. Enoylglutaryl-[acp] methyl ester <=> Glutaryl-[acp] methyl ester. Enoylglutaryl-[acp] methyl ester + NADPH + H+ <=> Glutaryl-[acp] methyl ester + NADP+ (R10118, EC 1.3.1.10). Catalysed by enoyl-[acyl-carrier protein] reductase I: fabI.
6. Glutaryl-[acp] methyl ester <=> 3-Ketopimeloyl-[acp] methyl ester. Glutaryl-[acp] methyl ester + Malonyl-[acyl-carrier protein] <=> 3-Ketopimeloyl-[acp] methyl ester + CO2 + Acyl-carrier protein (R10119, EC 2.3.1.179, 2.3.1.41). Catalysed by 3-oxoacyl-[acyl-carrier-protein] synthase I: GFO_1660; 3-oxoacyl-[acyl-carrier-protein] synthase II: fabF.
7. 3-Ketopimeloyl-[acp] methyl ester <=> 3-Hydroxypimeloyl-[acp] methyl ester. 3-Ketopimeloyl-[acp] methyl ester + NADPH + H+ <=> 3-Hydroxypimeloyl-[acp] methyl ester + NADP+ (R10120, EC 1.1.1.100). Catalysed by 3-oxoacyl-[acyl-carrier protein] reductase: fabG, GFO_2886.
8. 3-Hydroxypimeloyl-[acp] methyl ester <=> Enoylpimeloyl-[acp] methyl ester. 3-Hydroxypimeloyl-[acp] methyl ester <=> Enoylpimeloyl-[acp] methyl ester + H2O (R10121, EC 4.2.1.59). Catalysed by 3-hydroxyacyl-[acyl-carrier-protein] dehydratase: fabZ, GFO_1656.
9. Enoylpimeloyl-[acp] methyl ester <=> Pimeloyl-[acyl-carrier protein] methyl ester. Enoylpimeloyl-[acp] methyl ester + NADPH + H+ <=> Pimeloyl-[acyl-carrier protein] methyl ester + NADP+ (R10122, EC 1.3.1.10). Catalysed by enoyl-[acyl-carrier protein] reductase I: fabI.
10. Pimeloyl-[acyl-carrier protein] methyl ester <=> Pimeloyl-[acyl-carrier protein]. Reaction R09725. No gene is listed for this step.

Methionine biosynthesis, aspartate => homoserine => methionine (module M00017, partly present):
1. L-Aspartate <=> 4-Phospho-L-aspartate. Reaction R00480 (lysC, thrA), as in step 1 of module M00527.
2. 4-Phospho-L-aspartate <=> L-Aspartate 4-semialdehyde. Reaction R02291 (asd), as in step 2 of module M00527.
3. L-Aspartate 4-semialdehyde <=> L-Homoserine. Reaction R01773 (hom, thrA), as in step 3 of module M00018. Alternatively: Reaction R01775 (hom, thrA), as in step 3 of module M00018.
4. L-Homoserine <=> O-Succinyl-L-homoserine. Reaction R01777. No gene is listed for this step.
5. O-Succinyl-L-homoserine <=> L-Cystathionine. Reaction R03260. No gene is listed for this step.
6. From the product of step 3: L-Homoserine <=> O-Phospho-L-homoserine. Reaction R01771 (thrB), as in step 4 of module M00018.
7. O-Phospho-L-homoserine <=> L-Cystathionine. Reaction R13363. No gene is listed for this step.
8. L-Cystathionine <=> L-Homocysteine. L-Cystathionine + H2O <=> L-Homocysteine + Ammonia + Pyruvate (R01286, EC 4.4.1.13). Catalysed by cysteine-S-conjugate beta-lyase: GFO_0761, metC (GFO_3443).
9. L-Homocysteine <=> L-Methionine. 5-Methyltetrahydrofolate + L-Homocysteine <=> Tetrahydrofolate + L-Methionine (R00946, EC 2.1.1.13). Catalysed by 5-methyltetrahydrofolate--homocysteine methyltransferase: GFO_0332, GFO_0333.

Siroheme biosynthesis, glutamyl-tRNA => siroheme (module M00846, partly present):
1. L-Glutamyl-tRNA(Glu) <=> (S)-4-Amino-5-oxopentanoate. Reaction R04109 (hemA), as in step 2 of module M00121.
2. (S)-4-Amino-5-oxopentanoate <=> 5-Aminolevulinate. Reaction R02272 (hemL), as in step 3 of module M00121.
3. 5-Aminolevulinate <=> Porphobilinogen. Reaction R00036 (hemB), as in step 4 of module M00121.
4. Porphobilinogen <=> Hydroxymethylbilane. Reaction R00084 (hemC), as in step 5 of module M00121.
5. Hydroxymethylbilane <=> Uroporphyrinogen III. Reaction R03165 (hemD), as in step 6 of module M00121.
6. Uroporphyrinogen III <=> Precorrin 2. 2 S-Adenosyl-L-methionine + Uroporphyrinogen III <=> 2 S-Adenosyl-L-homocysteine + Precorrin 2 (R03194, EC 2.1.1.107). Catalysed by uroporphyrin-III C-methyltransferase: corA (GFO_0328).
7. Precorrin 2 <=> Sirohydrochlorin. Precorrin 2 + NAD+ <=> Sirohydrochlorin + NADH + H+ (R03947, EC 1.3.1.76). Catalysed by precorrin-2 dehydrogenase: GFO_0329.
8. Sirohydrochlorin <=> Siroheme. Reaction R02864. No gene is listed for this step.

NAD biosynthesis, tryptophan => quinolinate => NAD (module M00912, partly present):
1. L-Tryptophan <=> L-Formylkynurenine. L-Tryptophan + Oxygen <=> L-Formylkynurenine (R00678, EC 1.13.11.11). Catalysed by tryptophan 2,3-dioxygenase: tdo2 (GFO_1393), GFO_3168.
2. L-Formylkynurenine <=> L-Kynurenine. Reaction R01959. No gene is listed for this step.
3. L-Kynurenine <=> 3-Hydroxy-L-kynurenine. L-Kynurenine + Oxygen + NADPH + H+ <=> 3-Hydroxy-L-kynurenine + NADP+ + H2O (R01960, EC 1.14.13.9). Catalysed by kynurenine 3-monooxygenase: GFO_2711.
4. 3-Hydroxy-L-kynurenine <=> 3-Hydroxyanthranilate. 3-Hydroxy-L-kynurenine + H2O <=> 3-Hydroxyanthranilate + L-Alanine (R02668, EC 3.7.1.3). Catalysed by kynureninase: GFO_2720.
5. 3-Hydroxyanthranilate <=> 2-Amino-3-carboxymuconate semialdehyde. 3-Hydroxyanthranilate + Oxygen <=> 2-Amino-3-carboxymuconate semialdehyde (R02665, EC 1.13.11.6). Catalysed by 3-hydroxyanthranilate 3,4-dioxygenase: GFO_3400.
6. 2-Amino-3-carboxymuconate semialdehyde <=> Quinolinate. Quinolinate + H2O <=> 2-Amino-3-carboxymuconate semialdehyde (R04293). Non-enzymatic.
7. Quinolinate <=> Nicotinate D-ribonucleotide. Nicotinate D-ribonucleotide + Diphosphate + CO2 <=> Quinolinate + 5-Phospho-alpha-D-ribose 1-diphosphate (R03348, EC 2.4.2.19). Catalysed by nicotinate-nucleotide pyrophosphorylase (carboxylating): nadC (GFO_1102).
8. Nicotinate D-ribonucleotide <=> Deamino-NAD+. ATP + Nicotinate D-ribonucleotide <=> Diphosphate + Deamino-NAD+ (R03005, EC 2.7.7.18). Catalysed by nicotinate-nucleotide adenylyltransferase: nadD (GFO_3431).
9. Deamino-NAD+ <=> NAD+. ATP + Deamino-NAD+ + Ammonia <=> AMP + Diphosphate + NAD+ (R00189, EC 6.3.1.5). Catalysed by NAD+ synthase: nadE (GFO_2783).

De novo pyrimidine biosynthesis, glutamine (+ PRPP) => UMP (module M00051, partly present):
1. L-Glutamine <=> Carbamoyl phosphate. 2 ATP + L-Glutamine + HCO3- + H2O <=> 2 ADP + Orthophosphate + L-Glutamate + Carbamoyl phosphate (R00575, EC 6.3.5.5). Catalysed by carbamoyl-phosphate synthase large subunit: carB (GFO_1074); carbamoyl-phosphate synthase small subunit: carA (GFO_2812).
2. Carbamoyl phosphate <=> N-Carbamoyl-L-aspartate. Carbamoyl phosphate + L-Aspartate <=> Orthophosphate + N-Carbamoyl-L-aspartate (R01397, EC 2.1.3.2). Catalysed by aspartate carbamoyltransferase catalytic subunit: pyrB (GFO_1843).
3. N-Carbamoyl-L-aspartate <=> (S)-Dihydroorotate. (S)-Dihydroorotate + H2O <=> N-Carbamoyl-L-aspartate (R01993, EC 3.5.2.3). Catalysed by dihydroorotase: pyrC (GFO_0109), pyrC (GFO_1454).
4. (S)-Dihydroorotate <=> Orotate. (S)-Dihydroorotate + Quinone <=> Orotate + Hydroquinone (R01868, EC 1.3.5.2). Catalysed by dihydroorotate dehydrogenase: pyrD (GFO_2519).
5. Orotate + 5-Phospho-alpha-D-ribose 1-diphosphate <=> Orotidine 5'-phosphate. Orotidine 5'-phosphate + Diphosphate <=> Orotate + 5-Phospho-alpha-D-ribose 1-diphosphate (R01870, EC 2.4.2.10). Catalysed by orotate phosphoribosyltransferase: pyrE (GFO_2690).
6. Orotidine 5'-phosphate <=> UMP. Orotidine 5'-phosphate <=> UMP + CO2 (R00965, EC 4.1.1.23). Catalysed by orotidine-5'-phosphate decarboxylase: pyrF (GFO_0478).

Arginine biosynthesis, glutamate => acetylcitrulline => arginine (module M00845, partly present):
1. L-Glutamate <=> N-Acetyl-L-glutamate. Reaction R00259. No gene is listed for this step.
2. N-Acetyl-L-glutamate <=> N-Acetyl-L-glutamate 5-phosphate. ATP + N-Acetyl-L-glutamate <=> ADP + N-Acetyl-L-glutamate 5-phosphate (R02649, EC 2.7.2.8). Catalysed by acetylglutamate kinase: argB (GFO_2101).
3. N-Acetyl-L-glutamate 5-phosphate <=> N-Acetyl-L-glutamate 5-semialdehyde. N-Acetyl-L-glutamate 5-semialdehyde + Orthophosphate + NADP+ <=> N-Acetyl-L-glutamate 5-phosphate + NADPH + H+ (R03443, EC 1.2.1.38). Catalysed by N-acetyl-gamma-glutamyl-phosphate reductase: argC (GFO_2106).
4. N-Acetyl-L-glutamate 5-semialdehyde <=> N-Acetylornithine. N-Acetylornithine + 2-Oxoglutarate <=> N-Acetyl-L-glutamate 5-semialdehyde + L-Glutamate (R02283, EC 2.6.1.11). Catalysed by acetylornithine/N-succinyldiaminopimelate aminotransferase: argD.
5. N-Acetylornithine + Carbamoyl phosphate <=> N-Acetyl-L-citrulline. Reaction R07245. No gene is listed for this step.
6. N-Acetyl-L-citrulline <=> L-Citrulline. N-Acetyl-L-citrulline + H2O <=> Acetate + L-Citrulline (R09107, EC 3.5.1.16). Catalysed by acetylornithine deacetylase: argE (GFO_2100).
7. L-Citrulline + L-Aspartate <=> N-(L-Arginino)succinate. ATP + L-Citrulline + L-Aspartate <=> AMP + Diphosphate + N-(L-Arginino)succinate (R01954, EC 6.3.4.5). Catalysed by argininosuccinate synthase: argG (GFO_2107).
8. N-(L-Arginino)succinate <=> L-Arginine + Fumarate. N-(L-Arginino)succinate <=> Fumarate + L-Arginine (R01086, EC 4.3.2.1). Catalysed by argininosuccinate lyase: argH (GFO_2099).

PreQ1 biosynthesis, GTP => 7-Aminomethyl-7-deazaguanine (module M00988, partly present):
1. GTP <=> Formamidopyrimidine nucleoside triphosphate. Reaction R00428 (folE), as in step 1 of module M00126.
2. Formamidopyrimidine nucleoside triphosphate <=> 2,5-Diaminopyrimidine nucleoside triphosphate. Reaction R05046 (folE), as in step 2 of module M00126.
3. 2,5-Diaminopyrimidine nucleoside triphosphate <=> 2,5-Diamino-6-(5'-triphosphoryl-3',4'-trihydroxy-2'-oxopentyl)-amino-4-oxopyrimidine. Reaction R05048 (folE), as in step 3 of module M00126.
4. 2,5-Diamino-6-(5'-triphosphoryl-3',4'-trihydroxy-2'-oxopentyl)-amino-4-oxopyrimidine <=> 7,8-Dihydroneopterin 3'-triphosphate. Reaction R04639 (folE), as in step 4 of module M00126.
5. 7,8-Dihydroneopterin 3'-triphosphate <=> 6-Carboxy-5,6,7,8-tetrahydropterin. 7,8-Dihydroneopterin 3'-triphosphate + H2O <=> 6-Carboxy-5,6,7,8-tetrahydropterin + Acetaldehyde + Triphosphate (R09959, EC 4.1.2.50). Catalysed by 6-pyruvoyltetrahydropterin/6-carboxytetrahydropterin synthase: GFO_2362, GFO_3363.
6. 6-Carboxy-5,6,7,8-tetrahydropterin <=> 7-Carboxy-7-carbaguanine. 6-Carboxy-5,6,7,8-tetrahydropterin <=> 7-Carboxy-7-carbaguanine + Ammonia (R10002, EC 4.3.99.3). Catalysed by 7-carboxy-7-deazaguanine synthase: GFO_2752.
7. 7-Carboxy-7-carbaguanine <=> 7-Cyano-7-carbaguanine. Reaction R09978. No gene is listed for this step.
8. 7-Cyano-7-carbaguanine <=> 7-Aminomethyl-7-carbaguanine. Reaction R07605. No gene is listed for this step.

Shikimate pathway, phosphoenolpyruvate + erythrose-4P => chorismate (module M00022, partly present):
1. Phosphoenolpyruvate + D-Erythrose 4-phosphate <=> 2-Dehydro-3-deoxy-D-arabino-heptonate 7-phosphate. Reaction R01826. No gene is listed for this step.
2. 2-Dehydro-3-deoxy-D-arabino-heptonate 7-phosphate <=> 3-Dehydroquinate. 2-Dehydro-3-deoxy-D-arabino-heptonate 7-phosphate <=> 3-Dehydroquinate + Orthophosphate (R03083, EC 4.2.3.4). Catalysed by 3-dehydroquinate synthase: aroB (GFO_1492).
3. 3-Dehydroquinate <=> 3-Dehydroshikimate. 3-Dehydroquinate <=> 3-Dehydroshikimate + H2O (R03084, EC 4.2.1.10). Catalysed by 3-dehydroquinate dehydratase II: aroQ (GFO_1867).
4. 3-Dehydroshikimate <=> Shikimate. Reaction R02413. No gene is listed for this step.
5. Shikimate <=> Shikimate 3-phosphate. ATP + Shikimate <=> ADP + Shikimate 3-phosphate (R02412, EC 2.7.1.71). Catalysed by shikimate kinase: aroK (GFO_2407).
6. Shikimate 3-phosphate <=> 5-O-(1-Carboxyvinyl)-3-phosphoshikimate. Phosphoenolpyruvate + Shikimate 3-phosphate <=> Orthophosphate + 5-O-(1-Carboxyvinyl)-3-phosphoshikimate (R03460, EC 2.5.1.19). Catalysed by 3-phosphoshikimate 1-carboxyvinyltransferase: aroA (GFO_0351).
7. 5-O-(1-Carboxyvinyl)-3-phosphoshikimate <=> Chorismate. 5-O-(1-Carboxyvinyl)-3-phosphoshikimate <=> Chorismate + Orthophosphate (R01714, EC 4.2.3.5). Catalysed by chorismate synthase: aroC (GFO_1627).

Pyrimidine deoxyribonucleotide biosynthesis, UDP => dTTP (module M00938, partly present):
1. UDP <=> dUDP. Reaction R02018 (nrdA, GFO_3476), as in step 7 of module M00053.
2. dUDP <=> dUTP. Reaction R02331 (ndk), as in step 8 of module M00053.
3. dUTP <=> dUMP. dUTP + H2O <=> dUMP + Diphosphate (R02100, EC 3.6.1.23). Catalysed by dUTP diphosphatase: GFO_3262.
4. dUMP <=> dTMP. dUMP + 5,10-Methylenetetrahydrofolate <=> Dihydrofolate + dTMP (R02101, EC 2.1.1.45). Catalysed by thymidylate synthase: thyA (GFO_0288).
5. dTMP <=> dTDP. Reaction R02094. No gene is listed for this step.
6. dTDP <=> dTTP. ATP + dTDP <=> ADP + dTTP (R02093, EC 2.7.4.6). Catalysed by nucleoside-diphosphate kinase: ndk.

Adenine ribonucleotide degradation, AMP => Urate (module M00958, partly present):
1. AMP <=> IMP. Reaction R00181. No gene is listed for this step.
2. IMP <=> Inosine. IMP + H2O <=> Inosine + Orthophosphate (R01126, EC 3.1.3.5). Catalysed by 5'-nucleotidase: GFO_0643; 5'/3'-nucleotidase: surE (GFO_2964); 5'-nucleotidase / UDP-sugar diphosphatase: ushA (GFO_1282).
3. From the substrate of step 1: AMP <=> Adenosine. AMP + H2O <=> Adenosine + Orthophosphate (R00183, EC 3.1.3.5). Catalysed by 5'-nucleotidase: GFO_0643; 5'/3'-nucleotidase: surE; 5'-nucleotidase / UDP-sugar diphosphatase: ushA.
4. Adenosine <=> Inosine. Reaction R01560. No gene is listed for this step.
5. Inosine <=> Hypoxanthine. Inosine + Orthophosphate <=> Hypoxanthine + alpha-D-Ribose 1-phosphate (R01863, EC 2.4.2.1). Catalysed by purine-nucleoside phosphorylase: punA (GFO_3610); purine-nucleoside phosphorylase: deoD (GFO_1416).
6. Hypoxanthine <=> Xanthine. Hypoxanthine + NAD+ + H2O <=> Xanthine + NADH + H+ (R01768, EC 1.17.1.4). Catalysed by xanthine dehydrogenase YagR molybdenum-binding subunit: GFO_0443; xanthine dehydrogenase YagS FAD-binding subunit: GFO_0442; xanthine dehydrogenase YagT iron-sulfur-binding subunit: GFO_0441.
7. Xanthine <=> Urate. Xanthine + NAD+ + H2O <=> Urate + NADH + H+ (R02103, EC 1.17.1.4). Catalysed by xanthine dehydrogenase YagR molybdenum-binding subunit: GFO_0443; xanthine dehydrogenase YagS FAD-binding subunit: GFO_0442; xanthine dehydrogenase YagT iron-sulfur-binding subunit: GFO_0441.

Tyrosine degradation, tyrosine => homogentisate (module M00044, partly present):
1. L-Tyrosine <=> 3-(4-Hydroxyphenyl)pyruvate. L-Tyrosine + 2-Oxoglutarate <=> 3-(4-Hydroxyphenyl)pyruvate + L-Glutamate (R00734, EC 2.6.1.1, 2.6.1.9). Catalysed by aspartate aminotransferase: aatA (GFO_0391), aspB (GFO_2931); histidinol-phosphate aminotransferase: hisC.
2. 3-(4-Hydroxyphenyl)pyruvate <=> Homogentisate. 3-(4-Hydroxyphenyl)pyruvate + Oxygen <=> Homogentisate + CO2 (R02521, EC 1.13.11.27). Catalysed by 4-hydroxyphenylpyruvate dioxygenase: GFO_3170.
3. Homogentisate <=> 4-Maleylacetoacetate. Homogentisate + Oxygen <=> 4-Maleylacetoacetate (R02519, EC 1.13.11.5). Catalysed by homogentisate 1,2-dioxygenase: GFO_3171.
4. 4-Maleylacetoacetate <=> 4-Fumarylacetoacetate. Reaction R03181. No gene is listed for this step.
5. 4-Fumarylacetoacetate <=> Acetoacetate + Fumarate. Acetoacetate + Fumarate <=> 4-Fumarylacetoacetate + H2O (R01364, EC 3.7.1.2). Catalysed by fumarylacetoacetase: GFO_2263.

C5 isoprenoid biosynthesis, mevalonate pathway (module M00095, partly present):
1. Acetyl-CoA <=> Acetoacetyl-CoA. 2 Acetyl-CoA <=> CoA + Acetoacetyl-CoA (R00238, EC 2.3.1.16, 2.3.1.9). Catalysed by acetyl-CoA C-acetyltransferase: GFO_1326, atoB (GFO_1507); acetyl-CoA acyltransferase: fadA (GFO_1045).
2. Acetoacetyl-CoA + Acetyl-CoA <=> (S)-3-Hydroxy-3-methylglutaryl-CoA. Reaction R01978. No gene is listed for this step.
3. (S)-3-Hydroxy-3-methylglutaryl-CoA <=> (R)-Mevalonate. Reaction R02082. No gene is listed for this step.
4. (R)-Mevalonate <=> (R)-5-Phosphomevalonate. ATP + (R)-Mevalonate <=> ADP + (R)-5-Phosphomevalonate (R02245, EC 2.7.1.36). Catalysed by mevalonate kinase: GFO_3629.
5. (R)-5-Phosphomevalonate <=> (R)-5-Diphosphomevalonate. Reaction R03245. No gene is listed for this step.
6. (R)-5-Diphosphomevalonate <=> Isopentenyl diphosphate. ATP + (R)-5-Diphosphomevalonate <=> ADP + Orthophosphate + Isopentenyl diphosphate + CO2 (R01121, EC 4.1.1.33). Catalysed by diphosphomevalonate decarboxylase: GFO_3632.
7. Isopentenyl diphosphate <=> Dimethylallyl diphosphate (R01123, EC 5.3.3.2). Catalysed by isopentenyl-diphosphate Delta-isomerase: idi (GFO_2363).

Galacturonate degradation, bacteria, galacturonate => pyruvate + glyceraldehyde-3P (module M00631, partly present):
1. D-Galacturonate <=> D-Tagaturonate. Reaction R01983. No gene is listed for this step.
2. D-Tagaturonate <=> D-Altronate. D-Altronate + NAD+ <=> D-Tagaturonate + NADH + H+ (R02555, EC 1.1.1.58). Catalysed by tagaturonate reductase: uxaB (GFO_1705).
3. D-Altronate <=> 2-Dehydro-3-deoxy-D-gluconate. D-Altronate <=> 2-Dehydro-3-deoxy-D-gluconate + H2O (R01540, EC 4.2.1.7). Catalysed by altronate hydrolase: uxaA (GFO_1706).
4. 2-Dehydro-3-deoxy-D-gluconate <=> 2-Dehydro-3-deoxy-6-phospho-D-gluconate. ATP + 2-Dehydro-3-deoxy-D-gluconate <=> ADP + 2-Dehydro-3-deoxy-6-phospho-D-gluconate (R01541, EC 2.7.1.45). Catalysed by 2-dehydro-3-deoxygluconokinase: kdgK (GFO_1161), kdgK (GFO_1708).
5. 2-Dehydro-3-deoxy-6-phospho-D-gluconate <=> Pyruvate + D-Glyceraldehyde 3-phosphate. 2-Dehydro-3-deoxy-6-phospho-D-gluconate <=> D-Glyceraldehyde 3-phosphate + Pyruvate (R05605, EC 4.1.2.14). Catalysed by 2-dehydro-3-deoxyphosphogluconate aldolase / (4S)-4-hydroxy-2-oxoglutarate aldolase: kdgA (GFO_1162), eda (GFO_1707).

Molybdenum cofactor biosynthesis, GTP => molybdenum cofactor (module M00880, partly present):
1. GTP <=> (8S)-3',8-Cyclo-7,8-dihydroguanosine 5'-triphosphate. GTP + S-Adenosyl-L-methionine + Reduced acceptor <=> (8S)-3',8-Cyclo-7,8-dihydroguanosine 5'-triphosphate + 5'-Deoxyadenosine + L-Methionine + Acceptor (R09394, EC 4.1.99.22). Catalysed by GTP 3',8-cyclase: moaA (GFO_0454).
2. (8S)-3',8-Cyclo-7,8-dihydroguanosine 5'-triphosphate <=> Precursor Z. (8S)-3',8-Cyclo-7,8-dihydroguanosine 5'-triphosphate + H2O <=> Precursor Z + Diphosphate (R11372, EC 4.6.1.17). Catalysed by cyclic pyranopterin monophosphate synthase: moaCB (GFO_0453).
3. Precursor Z <=> Molybdopterin. Precursor Z + 2 Thiocarboxy-[sulfur-carrier protein] <=> Molybdopterin + 2 Sulfur-carrier protein (R09395, EC 2.8.1.12). Catalysed by molybdopterin synthase catalytic subunit: moaE (GFO_0452).
4. Molybdopterin <=> Adenylated molybdopterin. Reaction R09726. No gene is listed for this step.
5. Adenylated molybdopterin <=> Molybdoenzyme molybdenum cofactor. Adenylated molybdopterin + Molybdate <=> Molybdoenzyme molybdenum cofactor + AMP + H2O (R09735, EC 2.10.1.1). Catalysed by molybdopterin molybdotransferase: moeA (GFO_0455).

UDP-MurNAc biosynthesis, Fru-6P => UDP-MurNAc (module M00995, partly present):
1. D-Fructose 6-phosphate <=> D-Glucosamine 6-phosphate. L-Glutamine + D-Fructose 6-phosphate <=> L-Glutamate + D-Glucosamine 6-phosphate (R00768, EC 2.6.1.16). Catalysed by glutamine---fructose-6-phosphate transaminase (isomerizing): glmS (GFO_3547).
2. D-Glucosamine 6-phosphate <=> alpha-D-Glucosamine 1-phosphate. Reaction R02060. No gene is listed for this step.
3. alpha-D-Glucosamine 1-phosphate <=> N-Acetyl-alpha-D-glucosamine 1-phosphate. Reaction R05332. No gene is listed for this step.
4. N-Acetyl-alpha-D-glucosamine 1-phosphate <=> UDP-N-acetyl-alpha-D-glucosamine. Reaction R00416. No gene is listed for this step.
5. UDP-N-acetyl-alpha-D-glucosamine <=> UDP-N-acetyl-3-(1-carboxyvinyl)-D-glucosamine. Phosphoenolpyruvate + UDP-N-acetyl-alpha-D-glucosamine <=> UDP-N-acetyl-3-(1-carboxyvinyl)-D-glucosamine + Orthophosphate (R00660, EC 2.5.1.7). Catalysed by UDP-N-acetylglucosamine 1-carboxyvinyltransferase: murA (GFO_1448).
6. UDP-N-acetyl-3-(1-carboxyvinyl)-D-glucosamine <=> UDP-N-acetylmuramate. UDP-N-acetylmuramate + NAD+ <=> UDP-N-acetyl-3-(1-carboxyvinyl)-D-glucosamine + NADH + H+ (R03191, EC 1.3.1.98). Catalysed by UDP-N-acetylmuramate dehydrogenase: murB (GFO_2930). Alternatively: UDP-N-acetylmuramate + NADP+ <=> UDP-N-acetyl-3-(1-carboxyvinyl)-D-glucosamine + NADPH + H+ (R03192, EC 1.3.1.98). Catalysed by UDP-N-acetylmuramate dehydrogenase: murB.

Phenylalanine biosynthesis, chorismate => phenylpyruvate => phenylalanine (module M00024, partly present):
1. Chorismate <=> Prephenate (R01715, EC 5.4.99.5). Catalysed by chorismate mutase: aroA (GFO_0343).
2. Prephenate <=> Phenylpyruvate. Prephenate <=> Phenylpyruvate + H2O + CO2 (R01373, EC 4.2.1.51). Catalysed by prephenate dehydratase: pheA (GFO_0340).
3. Phenylpyruvate <=> L-Phenylalanine. L-Phenylalanine + 2-Oxoglutarate <=> Phenylpyruvate + L-Glutamate (R00694, EC 2.6.1.1, 2.6.1.9). Catalysed by aspartate aminotransferase: aatA, aspB; histidinol-phosphate aminotransferase: hisC.

GABA (gamma-Aminobutyrate) shunt (module M00027, partly present):
1. L-Glutamate <=> 4-Aminobutanoate. Reaction R00261. No gene is listed for this step.
2. 4-Aminobutanoate <=> Succinate semialdehyde. 4-Aminobutanoate + 2-Oxoglutarate <=> Succinate semialdehyde + L-Glutamate (R01648, EC 2.6.1.19). Catalysed by 4-aminobutyrate aminotransferase / (S)-3-amino-2-methylpropionate transaminase / 5-aminovalerate transaminase: gabT (GFO_2173).
3. Succinate semialdehyde <=> Succinate. Succinate semialdehyde + NAD+ + H2O <=> Succinate + NADH + H+ (R00713, EC 1.2.1.16). Catalysed by succinate-semialdehyde dehydrogenase / glutarate-semialdehyde dehydrogenase: GFO_0958, GFO_1513, gabD (GFO_2167). Alternatively: Succinate semialdehyde + NADP+ + H2O <=> Succinate + NADPH + H+ (R00714, EC 1.2.1.16, 1.2.1.79). Catalysed by succinate-semialdehyde dehydrogenase / glutarate-semialdehyde dehydrogenase: GFO_0958, GFO_1513, gabD.
